AGORA2 Escherichia coli B799: Vitamin A metabolism
Organism: Escherichia coli B799
6 reactions and 12 genes.

reaction | equation | compartment | EC | gene rule | PMID
Retinol Dehydrogenase (All-Trans) | NAD+ + All-trans-Retinol ⇌ H+ + NADH + All-trans-Retinal | cytosol | 1.1.1.1, 1.1.1.105 | ESTG_RS02835 or ESTG_RS05210 or WP_001389176.1 or ESTG_RS13670 or WP_000855625.1 or ESTG_RS06970 or ESTG_RS01310 | -
Retinal Dehydrogenase | H2O + NAD+ + All-trans-Retinal → 2 H+ + NADH + all-trans-retinoate | cytosol | 1.2.1.36 | ESTG_RS00875 | -
Retinol Isomerase (11-Cis) | All-trans-Retinol ⇌ 11-cis-retinol | cytosol | 5.2.1.7 | WP_001216325.1 | -
Long-Chain-Alcohol O-Fatty-Acyltransferase | Palmitoyl-CoA (n-C16:0CoA) + 11-cis-retinol ⇌ 11-Cis-Retinyl-Palmitate + CoA | cytosol | 2.3.1.75, 2.3.1.76, 2.3.1.135 | ESTG_RS21140 or WP_000086722.1 or WP_000582978.1 | -
Acyl-CoA:retinol O-acyltransferase | Acyl coenzyme A + All-trans-Retinol ⇌ Retinyl Ester + CoA + H+ | cytosol | - | WP_000582978.1 or WP_000086722.1 or ESTG_RS21140 | -
retinal:NAD+ oxidoreductase | 9-cis-Retinal + H2O + NAD+ ⇌ 9-cis-retinoate + 2 H+ + NADH | cytosol | - | ESTG_RS00875 | -

Genes: ESTG_RS21140, WP_000086722.1, WP_000582978.1, ESTG_RS00875, ESTG_RS02835, ESTG_RS05210, WP_001389176.1, ESTG_RS13670, WP_000855625.1, ESTG_RS06970, ESTG_RS01310, WP_001216325.1